Ralstonia solanacearum GMI1000 iRP1476 (SysBioInra/RBApy): Proline biosynthesis
Organism: Ralstonia pseudosolanacearum GMI1000
6 reactions and 11 genes.

1. glutamate 5 kinase (GLU5K), EC 2.7.2.11
   ATP + L_Glutamate => L Glutamate 5 phosphate + ADP  (cytoplasm)
   Genes: RSc2819

2. glutamate 5 semialdehyde dehydrogenase (G5SD), EC 1.2.1.41
   L Glutamate 5 phosphate + Nicotinamide adenine dinucleotide phosphate reduced + proton H => L Glutamate 5 semialdehyde + NADP+ + Phosphate  (cytoplasm)
   Genes: RSc2741

3. L glutamate 5 semialdehyde dehydratase reversible (G5SADr)
   L Glutamate 5 semialdehyde <=> H2O + 1 Pyrroline 5 carboxylate + proton H  (cytoplasm)
   Genes: s0002

4. pyrroline 5 carboxylate reductase (P5CR), EC 1.5.1.2
   1 Pyrroline 5 carboxylate + 2 proton H + Nicotinamide adenine dinucleotide phosphate reduced => NADP+ + L_Proline  (cytoplasm)
   Genes: RSc2684

5. Prolyl tRNA synthetase (PROTRS), EC 6.1.1.15
   L_Proline + ATP + tRNA Pro => AMP + L Prolyl tRNA Pro + Diphosphate  (cytoplasm)
   Genes: RS03937 and RS03760 and RS00236 and RSc2816

6. ornithine_cyclodeaminase (ORNCD), EC 4.3.1.12
   Ornithine => Ammonium + L_Proline  (cytoplasm)
   Genes: (RSc3352) or (RSp0418) or (RSp0483)